Pathway: D-Amino acid metabolism - Escherichia coli O45:K1:H7 S88 (ExPEC)
KEGG pathway ecz00470
Organism: Escherichia coli O45:K1:H7 S88 (ExPEC) (Prokaryotes > Bacteria > Enterobacteria > Escherichia)
Genes are placed on KEGG's reference pathway by orthology. The organism may not use every step.
Class: Metabolism > Metabolism of other amino acids

Reactions:
  L-Arginine <=> D-Arginine (R00567, EC 5.1.1.10). Catalysed by amino-acid racemase: ygeA (ECS88_3137).
  L-Alanine <=> D-Alanine (R00401, EC 5.1.1.1). Catalysed by alanine racemase: dadX (ECS88_1253), alr (ECS88_4530).
  D-Alanine => D-Alanyl-D-alanine. ATP + 2 D-Alanine <=> ADP + Orthophosphate + D-Alanyl-D-alanine (R01150, EC 6.3.2.4). Catalysed by D-alanine-D-alanine ligase: ddlA (ECS88_0375), ddlB (ECS88_0095).
  L-Glutamine <=> D-Glutamine (R00579, EC 5.1.1.10). Catalysed by amino-acid racemase: ygeA.
  D-Glutamine => D-Glutamate. D-Glutamine + H2O <=> D-Glutamate + Ammonia (R01579, EC 3.5.1.2). Catalysed by glutaminase: ybaS (ECS88_0486), yneH (ECS88_1601).
  D-Glutamate => UDP-N-acetylmuramoyl-L-alanyl-D-glutamate. ATP + UDP-N-acetylmuramoyl-L-alanine + D-Glutamate <=> ADP + Orthophosphate + UDP-N-acetylmuramoyl-L-alanyl-D-glutamate (R02783, EC 6.3.2.9). Catalysed by UDP-N-acetylmuramoylalanine--D-glutamate ligase: murD (ECS88_0091).
  N-Acetyl-D-glutamate <=> N-Acetyl-L-glutamate (R13097, EC 5.1.1.25). Catalysed by L-Ala-D/L-Glu epimerase / N-acetyl-D-glutamate racemase: ycjG (ECS88_1467).
  L-Glutamate <=> D-Glutamate (R00260, EC 5.1.1.3). Catalysed by glutamate racemase: murI (ECS88_4426).
  L-Serine <=> D-Serine (R00589, EC 5.1.1.10). Catalysed by amino-acid racemase: ygeA.
  D-Serine <=> Pyruvate. D-Serine <=> Pyruvate + Ammonia (R00221, EC 4.3.1.18). Catalysed by D-serine dehydratase: dsdA (ECS88_2560).
  L-Ornithine <=> D-Ornithine (R00672, EC 5.1.1.10). Catalysed by amino-acid racemase: ygeA.
  D-Phenylalanine => Phenylpyruvate. D-Phenylalanine + H2O + Quinone <=> Phenylpyruvate + Ammonia + Hydroquinone (R01374, EC 1.4.5.1). Catalysed by D-amino-acid dehydrogenase: dadA (ECS88_1252).
  L-Cysteine <=> D-Cysteine (R00903, EC 5.1.1.10). Catalysed by amino-acid racemase: ygeA.
  D-Cysteine => Pyruvate. D-Cysteine + H2O <=> Hydrogen sulfide + Ammonia + Pyruvate (R01874, EC 4.4.1.15). Catalysed by D-cysteine desulfhydrase: yedO (ECS88_1973).
  LL-2,6-Diaminoheptanedioate <=> meso-2,6-Diaminoheptanedioate (R02735, EC 5.1.1.7). Catalysed by diaminopimelate epimerase: dapF (ECS88_4235).
  meso-2,6-Diaminoheptanedioate => L-Lysine. meso-2,6-Diaminoheptanedioate <=> L-Lysine + CO2 (R00451, EC 4.1.1.20). Catalysed by diaminopimelate decarboxylase: lysA (ECS88_3135).
  L-Lysine <=> D-Lysine (R00460, EC 5.1.1.10). Catalysed by amino-acid racemase: ygeA.

Compounds on the reference map, across all species:
Pyruvate; L-Glutamate; 2-Oxoglutarate; Oxaloacetate; Glycine; L-Alanine; L-Lysine; L-Aspartate; L-Arginine; L-Glutamine; L-Serine; L-Methionine; L-Ornithine; L-Phenylalanine; Acetaldehyde; L-Cysteine; D-Alanine; Putrescine; L-Histidine; L-Proline; Phenylpyruvate; L-Threonine; D-Glutamate; D-Aspartate; 5-Aminopentanoate; 2,5-Dioxopentanoate; D-Ornithine; N-Acetyl-L-glutamate; LL-2,6-Diaminoheptanedioate; meso-2,6-Diaminoheptanedioate; UDP-N-acetylmuramoyl-L-alanyl-D-glutamate; D-Lysine; D-Serine; D-Proline; D-Arginine; D-Cysteine; D-Glutamine; D-Threonine; D-Methionine; D-Alanyl-D-alanine; 5-Amino-2-oxopentanoic acid; Hydroxyproline; 4-Methylthio-2-oxobutanoic acid; Bacitracin; Cadaverine; D-Lombricine; 5-Oxo-D-proline; D-Phenylalanine; N-Phospho-D-lombricine; 6-Amino-2-oxohexanoate; 2-Amino-4-oxopentanoic acid; cis-4-Hydroxy-D-proline; 1-Pyrroline-2-carboxylate; 5-Guanidino-2-oxopentanoate; 5-D-Glutamyl-D-glutamyl-peptide; (2R,4S)-2,4-Diaminopentanoate; O-D-Alanyl-poly(ribitol phosphate); 1-Pyrroline-4-hydroxy-2-carboxylate; D-Alanyl-alanyl-poly(glycerolphosphate); (2R,5S)-2,5-Diaminohexanoate; N-Acetyl-D-phenylalanine; 2-Amino-5-oxohexanoate; Linatine; 2-Oxo-4-hydroxy-5-aminovalerate; Pyrrole-2-carboxylate; D-Histidine; Staphylopine; (2S)-2-Amino-4-{[(1R)-1-carboxy-2-(1H-imidazol-4-yl)ethyl]amino}butanoate; N-Acetyl-D-glutamate

Related pathways:
  Glycolysis / Gluconeogenesis; Citrate cycle (TCA cycle); Alanine, aspartate and glutamate metabolism; Glycine, serine and threonine metabolism; Cysteine and methionine metabolism; Lysine biosynthesis; Lysine degradation; Arginine and proline metabolism; Histidine metabolism; Phenylalanine metabolism; Peptidoglycan biosynthesis; Pyruvate metabolism
